Cardiolipin Biosynthesis CL(i-12:0/i-12:0/i-18:0/a-25:0)[rac] (SMP0376523)

Organism: Homo sapiens
Category: Metabolite Pathway / Metabolic

Description
Cardiolipin (CL) is an important component of the inner mitochondrial membrane where it constitutes about 20% of the total lipid composition. It is essential for the optimal function of numerous enzymes that are involved in mitochondrial energy metabolism (Wikipedia). Cardiolipin biosynthesis occurs mainly in the mitochondria, but there also exists an alternative synthesis route for CDP-diacylglycerol that takes place in the endoplasmic reticulum. This second route may supplement this pathway. All membrane-localized enzymes are coloured dark green in the image. First, dihydroxyacetone phosphate (or glycerone phosphate) from glycolysis is used by the cytosolic enzyme glycerol-3-phosphate dehydrogenase [NAD(+)] to synthesize sn-glycerol 3-phosphate. Second, the mitochondrial outer membrane enzyme glycerol-3-phosphate acyltransferase esterifies an acyl-group to the sn-1 position of sn-glycerol 3-phosphate to form 1-acyl-sn-glycerol 3-phosphate (lysophosphatidic acid or LPA). Third, the enzyme 1-acyl-sn-glycerol-3-phosphate acyltransferase converts LPA into phosphatidic acid (PA or 1,2-diacyl-sn-glycerol 3-phosphate) by esterifying an acyl-group to the sn-2 position of the glycerol backbone. PA is then transferred to the inner mitochondrial membrane to continue cardiolipin synthesis. Fourth, magnesium-dependent phosphatidate cytidylyltransferase catalyzes the conversion of PA into CDP-diacylglycerol. Fifth, CDP-diacylglycerol--glycerol-3-phosphate 3-phosphatidyltransferase synthesizes phosphatidylglycerophosphate (PGP). Sixth, phosphatidylglycerophosphatase and protein-tyrosine phosphatase dephosphorylates PGP to form phosphatidylglycerol (PG). Last, cardiolipin synthase catalyzes the synthesis of cardiolipin by transferring a phosphatidyl group from a second CDP-diacylglycerol to PG. It requires a divalent metal cation cofactor.

Reactions among these elements
1. Dihydroxyacetone phosphate + NADH => Glycerol 3-phosphate + NAD; enzyme: Glycerol-3-phosphate dehydrogenase [NAD(+)], cytoplasmic (GPD1)
2. Isododecanoyl-CoA + Glycerol 3-phosphate => Coenzyme A + LysoPA(i-12:0/0:0); enzyme: Glycerol-3-phosphate acyltransferase (GPAM)
3. LysoPA(i-12:0/0:0) + Isododecanoyl-CoA => PA(i-12:0/i-12:0) + Coenzyme A; enzyme: 1-Acyl-sn-glycerol-3-phosphate acyltransferase epsilon (AGPAT5)
4. Cytidine triphosphate + PA(i-12:0/i-12:0) => Pyrophosphate + CDP-DG(i-12:0/i-12:0); enzyme: Phosphatidate cytidylyltransferase 2 (CDS2)
5. CDP-DG(i-12:0/i-12:0) + Glycerol 3-phosphate => PGP(i-12:0/i-12:0) + Cytidine monophosphate; enzyme: CDP-diacylglycerol--glycerol-3-phosphate 3-phosphatidyltransferase, mitochondrial (PGS1)

Proteins
Glycerol-3-phosphate dehydrogenase [NAD(+)], cytoplasmic (GPD1, P21695); 1-Acyl-sn-glycerol-3-phosphate acyltransferase epsilon (AGPAT5, Q9NUQ2); Phosphatidate cytidylyltransferase 2 (CDS2, O95674); CDP-diacylglycerol--glycerol-3-phosphate 3-phosphatidyltransferase, mitochondrial (PGS1, Q32NB8); Phosphatidylglycerophosphatase and protein-tyrosine phosphatase 1 (PTPMT1, Q8WUK0); Cardiolipin synthase (CRLS1, Q9UJA2); Glycerol-3-phosphate acyltransferase

Genes in the diagram
GPAM

Metabolites
CDP-DG(i-12:0/i-12:0); CDP-DG(i-18:0/a-25:0); Coenzyme A; Cytidine monophosphate; Cytidine triphosphate; Dihydroxyacetone phosphate; Glycerol 3-phosphate; Hydrogen Ion; Isododecanoyl-CoA; LysoPA(i-12:0/0:0); NAD; NADH; PA(i-12:0/i-12:0); PG(16:0/16:0); PGP(i-12:0/i-12:0); Phosphate; Pyrophosphate; Water

References
PMID 16678169, PMID 21173190, PMID 22409430, PMID 18238778, PMID 16460752, PMID 24549054, PMID 7772607, PMID 14702039, PMID 17974005